One subsystem of Path2Models BMID000000142305, a genome-scale metabolic model of [Eubacterium] cylindroides T2-87: 6 reactions and 13 genes.
The model assigns no subsystems; reactions are grouped by the KEGG pathway of their KEGG reaction, so a group may be only a fragment of its pathway. Arrows are two-way because the pipeline did not curate directions.

1. D-glyceraldehyde-3-phosphate aldose-ketose-isomerase, EC 5.3.1.1
   glycerone phosphate <=> D-glyceraldehyde 3-phosphate  (intracellular)
   Genes: EC1_07560

2. Protein-N(pai)-phosphohistidine:sugar N(pai)-phosphotransferase, EC 2.7.1.69
   2 H(+) + Protein histidine + D-sorbitol-6-phosphate <=> D-mannitol + Protein N(pi)-phospho-L-histidine  (intracellular)
   Genes: EC1_19350

3. Protein-N(pai)-phosphohistidine:sugar N(pai)-phosphotransferase, EC 2.7.1.69
   2 H(+) + D-mannopyranose 6-phosphate(2-) + Protein histidine <=> D-mannopyranose + Protein N(pi)-phospho-L-histidine  (intracellular)
   Genes: EC1_00870 or EC1_00880 or EC1_00890 or EC1_17870 or EC1_17880 or EC1_20910 or EC1_20920 or EC1_20930 or EC1_20940

4. ATP:D-mannose 6-phosphotransferase, EC 2.7.1.1, 2.7.1.7
   H(+) + D-mannopyranose 6-phosphate(2-) + ADP <=> D-mannopyranose + ATP  (intracellular)
   Genes: EC1_00870 or EC1_00880 or EC1_00890 or EC1_17870 or EC1_17880 or EC1_20910 or EC1_20920 or EC1_20930 or EC1_20940

5. diphosphate:D-fructose-6-phosphate 1-phosphotransferase, EC 2.7.1.90
   H(+) + D-fructofuranose 1,6-bisphosphate(4-) + phosphate <=> diphosphate(3-) + beta-D-fructofuranose 6-phosphate(2-)  (intracellular)
   Genes: EC1_05580

6. D-mannose-6-phosphate aldose-ketose-isomerase, EC 5.3.1.8
   beta-D-fructofuranose 6-phosphate(2-) <=> D-mannopyranose 6-phosphate(2-)  (intracellular)
   Genes: EC1_16450

Subsystem: Fructose and mannose metabolism